A KEGG organism pathway
Organism: Bartonella sp. JB63 (Prokaryotes > Bacteria > Alphaproteobacteria > Bartonella)
Derived from the reference map by orthology, which does not show that the pathway is active here.

[Reactions]
1D-myo-Inositol 3-phosphate => myo-Inositol. 1D-myo-Inositol 3-phosphate + H2O <=> myo-Inositol + Orthophosphate (R01187, EC 3.1.3.25). Catalysed by myo-inositol-1(or 4)-monophosphatase: BJB63x_000780, BJB63x_010640.
Inositol 1-phosphate => myo-Inositol. Inositol 1-phosphate + H2O <=> myo-Inositol + Orthophosphate (R01185, EC 3.1.3.25). Catalysed by myo-inositol-1(or 4)-monophosphatase: BJB63x_000780, BJB63x_010640.
Glycerone phosphate => D-Glyceraldehyde 3-phosphate. D-Glyceraldehyde 3-phosphate <=> Glycerone phosphate (R01015, EC 5.3.1.1). Catalysed by triosephosphate isomerase (TIM): BJB63x_004280.
myo-Inositol 4-phosphate => myo-Inositol. myo-Inositol 4-phosphate + H2O <=> myo-Inositol + Orthophosphate (R01186, EC 3.1.3.25). Catalysed by myo-inositol-1(or 4)-monophosphatase: BJB63x_000780, BJB63x_010640.

The pathway described above: Inositol phosphate metabolism - Bartonella sp. JB63
KEGG pathway barj00562
Class: Metabolism > Carbohydrate metabolism
